Lysine metabolism in Homo sapiens
Subsystem of A549_ATCC_Zielinski_2017_core (PhysiCelldFBA/dfba_sbml_models), a genome-scale metabolic model of Homo sapiens. It holds 6 reactions and 7 genes.
The model file names no subsystems; reactions are grouped by the subsystem or pathway that their identifiers have in BiGG, VMH, KEGG or MetaCyc, so a group may be only a fragment of its pathway.

1. L-2-aminoadipate shuttle (cytosol/mitochondria)
   L-2-Aminoadipate [cytosol] + 2-Oxoglutarate [mitochondrion] ⇌ 2-Oxoglutarate [cytosol] + L-2-Aminoadipate [mitochondrion]
   Genes: SLC25A21

2. 2-aminoadipate transaminase, irreversible
   L-2-Aminoadipate + 2-Oxoglutarate → 2-Oxoadipate + L-Glutamate  (cytosol)
   Genes: AADAT or AADAT

3. 2-Oxoadipate:lipoamde 2-oxidoreductase(decarboxylating and acceptor-succinylating) (mitochondria), EC 1.2.1.52, 1.2.4.2, 1.8.1.4
   2-Oxoadipate + CoA + NAD+ → CO2 + Glutaryl-CoA + NADH  (mitochondrion)
   Genes: (DLD and PDHX and DLST and OGDH) or (DLD and PDHX and DLST and OGDH)

4. saccharopine dehydrogenase (NADP, L-lysine forming), mitochondrial, EC 1.5.1.8
   2-Oxoglutarate + H+ + L-Lysine + NADH → H2O + NAD+ + L-Saccharopine  (mitochondrion)
   Genes: AASS

5. saccharopine dehydrogenase (NAD, L-glutamate forming), mitochondrial, EC 1.5.1.10, 1.5.1.9
   H2O + NAD+ + L-Saccharopine → L-2-Aminoadipate 6-semialdehyde + L-Glutamate + H+ + NADH  (mitochondrion)
   Genes: AASS

6. L-aminoadipate-semialdehyde dehydrogenase (NADH), mitochondrial, EC 1.2.1.31
   L-2-Aminoadipate 6-semialdehyde + H2O + NAD+ → L-2-Aminoadipate + 2 H+ + NADH  (mitochondrion)

Genes: SLC25A21, DLD, PDHX, DLST, OGDH, AADAT, AASS